One subsystem of AGORA2 Mycobacterium abscessus M139, a genome-scale metabolic model of Mycobacterium abscessus M139, version 2.01: 17 reactions and 17 genes.
Reactions are grouped by the subsystem they have in other AGORA2 strains.

1. Deoxyribokinase, EC 2.7.1.15
   ATP + 2-deoxy-D-ribose -> 2-deoxy-D-ribose 5-phosphate(2-) + ADP + H+  (cytoplasm)
   Genes: Y1C_RS0110450

2. 2-Deoxy-D-ribose-5-phosphate acetaldehyde-lyase, EC 4.1.2.4
   2-deoxy-D-ribose 5-phosphate(2-) <-> Acetaldehyde + Glyceraldehyde 3-phosphate  (cytoplasm)
   Genes: Y1C_RS0121980

3. Transaldolase, EC 2.2.1.2
   Glyceraldehyde 3-phosphate + Sedoheptulose 7-phosphate <-> D-Erythrose 4-phosphate + D-Fructose 6-phosphate  (cytoplasm)
   Genes: 1175632.3.954_41.peg

4. Sedoheptulose 1,7-bisphosphate D-glyceraldehyde-3-phosphate-lyase, EC 4.1.2.13
   Sedoheptulose 1,7-bisphosphate <-> Dihydroxyacetone phosphate + D-Erythrose 4-phosphate  (cytoplasm)
   Genes: Y1C_RS0121045

5. Transketolase, EC 2.2.1.1
   D-Erythrose 4-phosphate + D-xylulose 5-phosphate(2-) <-> D-Fructose 6-phosphate + Glyceraldehyde 3-phosphate  (cytoplasm)
   Genes: 1175632.3.955_42.peg

6. Transketolase, EC 2.2.1.1
   alpha-D-Ribose 5-phosphate + D-xylulose 5-phosphate(2-) <-> Glyceraldehyde 3-phosphate + Sedoheptulose 7-phosphate  (cytoplasm)
   Genes: 1175632.3.955_42.peg

7. ATPSedoheptulose 7-phosphate 1-phosphotransferase, EC 2.7.1.11
   ATP + Sedoheptulose 7-phosphate -> ADP + H+ + Sedoheptulose 1,7-bisphosphate  (cytoplasm)
   Genes: Y1C_RS0100600

8. beta-D-Glucose-6-phosphateNADP+ 1-oxoreductase, EC 1.1.1.49
   beta-D-glucose 6-phosphate + NADP+ <-> 6-phospho-D-glucono-1,5-lactone + H+ + NADPH  (cytoplasm)
   Genes: 1175632.3.953_46.peg

9. 6-Phosphogluconolactonase, EC 3.1.1.31
   6-phospho-D-glucono-1,5-lactone + H2O -> 6-Phospho-D-gluconate + H+  (cytoplasm)
   Genes: 1175632.3.951_31.peg

10. Phosphogluconate Dehydrogenase, EC 1.1.1.351, 1.1.1.44
   6-Phospho-D-gluconate + NADP+ -> CO2 + NADPH + D-ribulose 5-phosphate(2-)  (cytoplasm)
   Genes: 1175632.3.1349_18.peg or 1175632.3.3746_18.peg

11. Ribulose 5-Phosphate 3-Epimerase, EC 5.1.3.1
   D-ribulose 5-phosphate(2-) <-> D-xylulose 5-phosphate(2-)  (cytoplasm)
   Genes: Y1C_RS0104580

12. D-Xylulose 5-phosphate D-glyceraldehyde-3-phosphate-lyase, EC 4.1.2.22
   phosphate + D-xylulose 5-phosphate(2-) -> Acetyl phosphate + Glyceraldehyde 3-phosphate + H2O  (cytoplasm)
   Genes: Y1C_RS0105885 or Y1C_RS0106245 or Y1C_RS01000000125180

13. Ribose-5-Phosphate Isomerase, EC 5.3.1.6
   alpha-D-Ribose 5-phosphate <-> D-ribulose 5-phosphate(2-)  (cytoplasm)
   Genes: 1175632.3.2162_40.peg

14. glucose 6-phosphate dehydrogenase
   D-Glucose 6-phosphate + NADP+ -> 6-phospho-D-glucono-1,5-lactone + H+ + NADPH  (cytoplasm)
   Genes: 1175632.3.953_46.peg

15. gluconokinase, EC 2.7.1.12
   ATP + D-gluconate -> 6-Phospho-D-gluconate + ADP + H+  (cytoplasm)
   Genes: Y1C_RS0102080

16. Ribokinase, EC 2.7.1.15
   ATP + D-ribose -> ADP + H+ + alpha-D-Ribose 5-phosphate  (cytoplasm)
   Genes: Y1C_RS0110450

17. Phosphoribosylpyrophosphate Synthetase, EC 2.7.6.1
   ATP + alpha-D-Ribose 5-phosphate <-> AMP + H+ + 5-Phospho-alpha-D-ribose 1-diphosphate  (cytoplasm)
   Genes: Y1C_RS0122890

Subsystem: Pentose phosphate pathway